Pathway: Sulfur cycle - Stutzerimonas frequens
KEGG pathway psed01320
Organism: Stutzerimonas frequens (Prokaryotes > Bacteria > other Gammaproteobacteria > Stutzerimonas)
Projected from a reference pathway through KEGG orthologs, so not all of it need apply to this organism.
Only part of this genome's gene assignments is listed here.
Class: Pathway map

Sulfur is one of the six most common chemical elements CHNOPS that constitute living organisms. This map shows a biogeochemical cycle of sulfur compounds and how different microorganisms are responsible for chemical transformations under different environments including atmospheric, hydrospheric and lithospheric environments. Details of chemical reactions and responsible enzymes are shown in map00920 for Sulfur metabolism. Here chemical transformations are represented by KEGG modules, including sulfur reduction from elemental sulfur to hydrogen sulfide by sulfur-reducing bacteria and archaea, sulfide oxidation from hydrogen sulfide to elemental sulfur by sulfur-oxidizing phototrophs, sulfur oxidataion from thiosulfate to sulfate by sulfur-oxidizing chemotrophs, dissimilatory sulfate reduction by sulfate-reducing bacteria and archaea, and assimilatory sulfate reduction by both prokaryotes and eukaryotes excluding animals.

Assimilatory sulfate reduction, sulfate => H2S (module M00176, complete in this genome):
1. Sulfate => Adenylyl sulfate. ATP + Sulfate <=> Diphosphate + Adenylyl sulfate (R00529, EC 2.7.7.4). Catalysed by bifunctional enzyme CysN/CysC: DM292_14030; sulfate adenylyltransferase subunit 2: DM292_14035.
2. Adenylyl sulfate => 3'-Phosphoadenylyl sulfate. ATP + Adenylyl sulfate <=> ADP + 3'-Phosphoadenylyl sulfate (R00509, EC 2.7.1.25). Catalysed by bifunctional enzyme CysN/CysC: DM292_14030.
3. 3'-Phosphoadenylyl sulfate => Sulfite. Thioredoxin + 3'-Phosphoadenylyl sulfate <=> Thioredoxin disulfide + Sulfite + Adenosine 3',5'-bisphosphate (R02021, EC 1.8.4.8). Catalysed by phosphoadenosine phosphosulfate reductase: DM292_09300.
4. Sulfite => Hydrogen sulfide. Hydrogen sulfide + 3 NADP+ + 3 H2O <=> Sulfite + 3 NADPH + 3 H+ (R00858, EC 1.8.1.2). Catalysed by sulfite reductase (NADPH) flavoprotein alpha-component: DM292_14295; sulfite reductase (NADPH) hemoprotein beta-component: DM292_08195.

Further reactions:
- Thiosulfate => Tetrathionate. 2 Thiosulfate + 2 Ferricytochrome c <=> Tetrathionate + 2 Ferrocytochrome c (R00029, EC 1.8.2.2). Catalysed by thiosulfate dehydrogenase: DM292_04515.
- Hydrogen sulfide => L-Cysteine. O-Acetyl-L-serine + Hydrogen sulfide <=> L-Cysteine + Acetate (R00897, EC 2.5.1.47). Catalysed by cysteine synthase: cysK (DM292_06470).

Modules complete in this genome:
- Cysteine biosynthesis, serine => cysteine (M00021)
- Assimilatory sulfate reduction, sulfate => H2S (M00176)
